pelargonidin_model (AndrasHartmann/OptPipe): Tyrosine Tryptophan and Phenylalanine Metabolism
Organism: an organism or community that the file does not name
16 reactions and 16 genes.

reaction | equation | compartment | EC | gene rule | PMID
aroG | H2O + Phosphoenolpyruvate + D-Erythrose 4-phosphate → 3 H+ + Phosphate + 2-Dehydro-3-deoxy-D-arabino-heptonate 7-phosphate | cytoplasm | - | aroG | -
aroB | 2-Dehydro-3-deoxy-D-arabino-heptonate 7-phosphate → 3 H+ + Phosphate + 3-Dehydroquinate | cytoplasm | - | aroB | -
aroQ | 3-Dehydroquinate → H2O + 3-Dehydroshikimate | cytoplasm | - | aroQ | -
aroE | H+ + NADPH + 3-Dehydroshikimate → NADP+ + Shikimate | cytoplasm | - | aroE | -
aroK | ATP C10H12N5O13P3 + Shikimate → ADP C10H12N5O10P2 + Shikimate 5-phosphate | cytoplasm | - | aroK | -
aroA | Phosphoenolpyruvate + Shikimate 5-phosphate → 3 H+ + Phosphate + 5-O-(1-Carboxyvinyl)-3-phosphoshikimate | cytoplasm | - | aroA | -
aroC | 5-O-(1-Carboxyvinyl)-3-phosphoshikimate → 3 H+ + Phosphate + Chorismate | cytoplasm | - | aroC | -
csm | Chorismate → Prephenate | cytoplasm | - | csm | -
tyrA | NAD+ + Prephenate → H+ + NADH + CO2 + 3-(4-Hydroxyphenyl)pyruvate | cytoplasm | - | tyrA | -
r2.6.1.57 | L-Glutamate + 3-(4-Hydroxyphenyl)pyruvate → 2-Oxoglutarate + L-Tyrosine | cytoplasm | - | r2.6.1.57 | -
pheA | Prephenate → H2O + CO2 + Phenylpyruvate | cytoplasm | - | pheA | -
trpEG | L-Glutamine + Chorismate → Pyruvate + L-Glutamate + Anthranilate | cytoplasm | - | trpEG | -
trpD | 5-Phospho-alpha-D-ribose 1-diphosphate + Anthranilate → Diphosphate + N-(5-Phospho-D-ribosyl)anthranilate | cytoplasm | - | trpD | -
trpC | N-(5-Phospho-D-ribosyl)anthranilate → 1-(2-Carboxyphenylamino)-1-deoxy-D-ribulose 5-phosphate | cytoplasm | - | trpC | -
trpA | 1-(2-Carboxyphenylamino)-1-deoxy-D-ribulose 5-phosphate → H2O + CO2 + C'-(3-Indolyl)-glycerol 3-phosphate | cytoplasm | - | trpA | -
trpB | L-Serine + C'-(3-Indolyl)-glycerol 3-phosphate ⇌ H2O + Glyceraldehyde 3-phosphate + L-Tryptophan | cytoplasm | - | trpB | -